MAG4 (Sahak212/metabolic_models): glycolysis III (from glucose)
Organism: an organism or community that the file does not name
42 reactions and 13 genes.

1. ATP:D-glucose 6-phosphotransferase, EC 2.7.1.1, 2.7.1.2
   ATP + D-Glucose → H+ + ADP + D-glucose-6-phosphate  (cytosol)
   Genes: contig_2_141980_142921 or contig_4_1364954_1364022

2. D-glucose-6-phosphate aldose-ketose-isomerase, EC 5.3.1.9
   D-glucose-6-phosphate ⇌ D-fructose-6-phosphate  (cytosol)
   Genes: contig_4_1361796_1360795

3. ATP:D-fructose-6-phosphate 1-phosphotransferase, EC 2.7.1.11
   ATP + D-fructose-6-phosphate → H+ + ADP + D-fructose-1,6-bisphosphate  (cytosol)
   Genes: contig_2_719232_718141 or contig_4_1036219_1035263

4. D-fructose-1,6-bisphosphate D-glyceraldehyde-3-phosphate-lyase (glycerone-phosphate-forming), EC 4.1.2.13, 4.1.2.7
   D-fructose-1,6-bisphosphate ⇌ Glycerone-phosphate + Glyceraldehyde3-phosphate  (cytosol)
   Genes: contig_4_1482971_1482120

5. D-glyceraldehyde-3-phosphate aldose-ketose-isomerase, EC 5.3.1.1
   Glyceraldehyde3-phosphate ⇌ Glycerone-phosphate  (cytosol)
   Genes: contig_4_1350905_1350165

6. Sedoheptulose 1,7-bisphosphate D-glyceraldehyde-3-phosphate-lyase, EC 4.1.2.13, 4.1.2.7
   Sedoheptulose 1,7-bisphosphate ⇌ Glycerone-phosphate + D-Erythrose4-phosphate  (cytosol)
   Genes: contig_4_1482971_1482120

7. D-Fructose 1-phosphate D-glyceraldehyde-3-phosphate-lyase, EC 4.1.2.13, 4.1.2.7
   D-fructose-1-phosphate ⇌ Glycerone-phosphate + D-Glyceraldehyde  (cytosol)
   Genes: contig_4_1482971_1482120

8. beta-D-fructose-1,6-bisphosphate D-glyceraldehyde-3-phosphate-lyase (glycerone-phosphate-forming), EC 4.1.2.13, 4.1.2.7
   1,6-di-O-phosphonato-beta-D-fructofuranose ⇌ Glycerone-phosphate + Glyceraldehyde3-phosphate  (cytosol)
   Genes: contig_4_1482971_1482120

9. D-Glyceraldehyde-3-phosphate:NAD+ oxidoreductase(phosphorylating), EC 1.2.1.12
   Phosphate + NAD + Glyceraldehyde3-phosphate ⇌ H+ + NADH + 1,3-Bisphospho-D-glycerate  (cytosol)
   Genes: contig_3_16786_17793 or contig_4_1353583_1352564

10. ATP:3-phospho-D-glycerate 1-phosphotransferase, EC 2.7.2.3
   ATP + 3-Phosphoglycerate ⇌ ADP + 1,3-Bisphospho-D-glycerate  (cytosol)
   Genes: contig_4_1352415_1351231

11. CTP:D-fructose-6-phosphate 1-phosphotransferase, EC 2.7.1.11
   CTP + D-fructose-6-phosphate → H+ + CDP + D-fructose-1,6-bisphosphate  (cytosol)
   Genes: contig_2_719232_718141 or contig_4_1036219_1035263

12. CTP:pyruvate 2-O-phosphotransferase, EC 2.7.1.40
   H+ + Phosphoenolpyruvate + CDP → Pyruvate + CTP  (cytosol)
   Genes: contig_4_1035242_1033833

13. CTP:Sedoheptulose 7-phosphate 1-phosphotransferase, EC 2.7.1.11
   CTP + Sedoheptulose7-phosphate → H+ + CDP + Sedoheptulose 1,7-bisphosphate  (cytosol)
   Genes: contig_2_719232_718141 or contig_4_1036219_1035263

14. CTP:D-Tagatose 6-phosphate 1-phosphotransferase, EC 2.7.1.11
   CTP + D-Tagatose 6-phosphate → H+ + CDP + D-Tagatose 1,6-biphosphate  (cytosol)
   Genes: contig_2_719232_718141 or contig_4_1036219_1035263

15. CTP:D-fructose-6-phosphate 1-phosphotransferase, EC 2.7.1.11
   CTP + 6-O-phosphonato-beta-D-fructofuranose → H+ + CDP + 1,6-di-O-phosphonato-beta-D-fructofuranose  (cytosol)
   Genes: contig_2_719232_718141 or contig_4_1036219_1035263

16. UTP:D-fructose-6-phosphate 1-phosphotransferase, EC 2.7.1.11
   UTP + D-fructose-6-phosphate → H+ + UDP + D-fructose-1,6-bisphosphate  (cytosol)
   Genes: contig_2_719232_718141 or contig_4_1036219_1035263

17. ITP:D-fructose-6-phosphate 1-phosphotransferase, EC 2.7.1.11
   ITP + D-fructose-6-phosphate → H+ + IDP + D-fructose-1,6-bisphosphate  (cytosol)
   Genes: contig_2_719232_718141 or contig_4_1036219_1035263

18. ITP:pyruvate 2-O-phosphotransferase, EC 2.7.1.40
   H+ + Phosphoenolpyruvate + IDP → Pyruvate + ITP  (cytosol)
   Genes: contig_4_1035242_1033833

19. ITP:Sedoheptulose 7-phosphate 1-phosphotransferase, EC 2.7.1.11
   ITP + Sedoheptulose7-phosphate → H+ + IDP + Sedoheptulose 1,7-bisphosphate  (cytosol)
   Genes: contig_2_719232_718141 or contig_4_1036219_1035263

20. ITP:D-Tagatose 6-phosphate 1-phosphotransferase, EC 2.7.1.11
   ITP + D-Tagatose 6-phosphate → H+ + IDP + D-Tagatose 1,6-biphosphate  (cytosol)
   Genes: contig_2_719232_718141 or contig_4_1036219_1035263

21. ITP:D-fructose-6-phosphate 1-phosphotransferase, EC 2.7.1.11
   ITP + 6-O-phosphonato-beta-D-fructofuranose → H+ + IDP + 1,6-di-O-phosphonato-beta-D-fructofuranose  (cytosol)
   Genes: contig_2_719232_718141 or contig_4_1036219_1035263

22. beta-D-Glucose 6-phosphate ketol-isomerase, EC 5.3.1.9
   beta-D-Glucose 6-phosphate ⇌ D-fructose-6-phosphate  (cytosol)
   Genes: contig_4_1361796_1360795

23. alpha-D-Glucose 6-phosphate ketol-isomerase, EC 5.3.1.9
   D-glucose-6-phosphate ⇌ beta-D-Glucose 6-phosphate  (cytosol)
   Genes: contig_4_1361796_1360795

24. 2-phospho-D-glycerate hydro-lyase (phosphoenolpyruvate-forming), EC 4.2.1.11
   2-Phospho-D-glycerate ⇌ H2O + Phosphoenolpyruvate  (cytosol)
   Genes: contig_4_1348375_1347137

25. ATP:pyruvate 2-O-phosphotransferase, EC 2.7.1.40
   H+ + ADP + Phosphoenolpyruvate → Pyruvate + ATP  (cytosol)
   Genes: contig_4_1035242_1033833

26. GTP:pyruvate 2-O-phosphotransferase, EC 2.7.1.40
   H+ + Phosphoenolpyruvate + GDP → Pyruvate + GTP  (cytosol)
   Genes: contig_4_1035242_1033833

27. UTP:pyruvate 2-O-phosphotransferase, EC 2.7.1.40
   H+ + UDP + Phosphoenolpyruvate → Pyruvate + UTP  (cytosol)
   Genes: contig_4_1035242_1033833

28. UTP:Sedoheptulose 7-phosphate 1-phosphotransferase, EC 2.7.1.11
   UTP + Sedoheptulose7-phosphate → H+ + UDP + Sedoheptulose 1,7-bisphosphate  (cytosol)
   Genes: contig_2_719232_718141 or contig_4_1036219_1035263

29. UTP:D-Tagatose 6-phosphate 1-phosphotransferase, EC 2.7.1.11
   UTP + D-Tagatose 6-phosphate → H+ + UDP + D-Tagatose 1,6-biphosphate  (cytosol)
   Genes: contig_2_719232_718141 or contig_4_1036219_1035263

30. UTP:D-fructose-6-phosphate 1-phosphotransferase, EC 2.7.1.11
   UTP + 6-O-phosphonato-beta-D-fructofuranose → H+ + UDP + 1,6-di-O-phosphonato-beta-D-fructofuranose  (cytosol)
   Genes: contig_2_719232_718141 or contig_4_1036219_1035263

31. dATP:pyruvate 2-O-phosphotransferase, EC 2.7.1.40
   H+ + Phosphoenolpyruvate + dADP → Pyruvate + dATP  (cytosol)
   Genes: contig_4_1035242_1033833

32. dGTP:pyruvate 2-O-phosphotransferase, EC 2.7.1.40
   H+ + Phosphoenolpyruvate + dGDP → Pyruvate + dGTP  (cytosol)
   Genes: contig_4_1035242_1033833

33. NTP:pyruvate O2-phosphotransferase, EC 2.7.1.40
   H+ + Phosphoenolpyruvate + NDP → Pyruvate + NTP  (cytosol)
   Genes: contig_4_1035242_1033833

34. 2,3-bisphospho-D-glycerate 2-phosphohydrolase, EC 5.4.2.11, 3.1.3.13
   H2O + DPG → Phosphate + 2 H+ + 3-Phosphoglycerate  (cytosol)

35. 2-Phospho-D-glycerate 2,3-phosphomutase, EC 5.4.2.12
   2-Phospho-D-glycerate ⇌ 3-Phosphoglycerate  (cytosol)
   Genes: contig_4_1350013_1348496

36. ATP:beta-D-glucose 6-phosphotransferase, EC 2.7.1.1, 2.7.1.2
   ATP + beta-D-Glucose → H+ + ADP + beta-D-Glucose 6-phosphate  (cytosol)
   Genes: contig_2_141980_142921 or contig_4_1364954_1364022

37. ATP:Sedoheptulose 7-phosphate 1-phosphotransferase, EC 2.7.1.11
   ATP + Sedoheptulose7-phosphate → H+ + ADP + Sedoheptulose 1,7-bisphosphate  (cytosol)
   Genes: contig_2_719232_718141 or contig_4_1036219_1035263

38. ATP:D-tagatose-6-phosphate 1-phosphotransferase, EC 2.7.1.11
   ATP + D-Tagatose 6-phosphate → H+ + ADP + D-Tagatose 1,6-biphosphate  (cytosol)
   Genes: contig_2_719232_718141 or contig_4_1036219_1035263

39. 3-Phospho-D-erythronate hydro-lyase, EC 4.2.1.11
   3-Phospho-D-erythronate ⇌ H2O + Phosphoenol-4-deoxy-3-tetrulosonate  (cytosol)
   Genes: contig_4_1348375_1347137

40. ATP:alpha-D-glucose 6-phosphotransferase, EC 2.7.1.1, 2.7.1.2
   ATP + ALPHA-D-GLUCOSE → H+ + ADP + 6-O-phosphonato-alpha-D-glucopyranose  (cytosol)
   Genes: contig_2_141980_142921 or contig_4_1364954_1364022

41. alpha-D-Glucose 6-phosphate ketol-isomerase, EC 5.3.1.9
   6-O-phosphonato-alpha-D-glucopyranose ⇌ 6-O-phosphonato-beta-D-fructofuranose  (cytosol)
   Genes: contig_4_1361796_1360795

42. ATP:D-fructose-6-phosphate 1-phosphotransferase, EC 2.7.1.11
   ATP + 6-O-phosphonato-beta-D-fructofuranose → H+ + ADP + 1,6-di-O-phosphonato-beta-D-fructofuranose  (cytosol)
   Genes: contig_2_719232_718141 or contig_4_1036219_1035263